Thiamine metabolism - Nostoc sp. PCC 7524
KEGG pathway nop00730
Organism: Nostoc sp. PCC 7524 (Prokaryotes > Bacteria > Cyanobacteriota > Nostoc)
Projected from a reference pathway through KEGG orthologs, so not all of it need apply to this organism.
Class: Metabolism > Metabolism of cofactors and vitamins

## Thiamine biosynthesis, prokaryotes, AIR (+ DXP/tyrosine) => TMP/TPP (module M00127, partly present)
1. Sulfur-carrier protein => Adenylyl-[sulfur-carrier protein]. Reaction R07459. No gene is listed for this step.
2. Adenylyl-[sulfur-carrier protein] => Thiocarboxy-[sulfur-carrier protein]. Reaction R07461. No gene is listed for this step.
3. New starting compound: L-Tyrosine => Iminoglycine. Reaction R10246. No gene is listed for this step.
4. 1-Deoxy-D-xylulose 5-phosphate + Iminoglycine + Thiocarboxy-[sulfur-carrier protein] => 2-[(2R,5Z)-2-Carboxy-4-methylthiazol-5(2H)-ylidene]ethyl phosphate. 1-Deoxy-D-xylulose 5-phosphate + Iminoglycine + Thiocarboxy-[sulfur-carrier protein] <=> 2-[(2R,5Z)-2-Carboxy-4-methylthiazol-5(2H)-ylidene]ethyl phosphate + Sulfur-carrier protein + 2 H2O (R10247, EC 2.8.1.10). Catalysed by thiazole synthase: Nos7524_4389.
5. 2-[(2R,5Z)-2-Carboxy-4-methylthiazol-5(2H)-ylidene]ethyl phosphate => 2-(2-Carboxy-4-methylthiazol-5-yl)ethyl phosphate. Reaction R09977. No gene is listed for this step.
6. New starting compound: Aminoimidazole ribotide => 4-Amino-2-methyl-5-(phosphooxymethyl)pyrimidine. Aminoimidazole ribotide + S-Adenosyl-L-methionine <=> 4-Amino-2-methyl-5-(phosphooxymethyl)pyrimidine + 5'-Deoxyadenosine + L-Methionine + Formate + CO (R03472, EC 4.1.99.17). Catalysed by phosphomethylpyrimidine synthase: Nos7524_5203.
7. 4-Amino-2-methyl-5-(phosphooxymethyl)pyrimidine => 4-Amino-5-hydroxymethyl-2-methylpyrimidine diphosphate. ATP + 4-Amino-2-methyl-5-(phosphooxymethyl)pyrimidine <=> ADP + 4-Amino-5-hydroxymethyl-2-methylpyrimidine diphosphate (R04509, EC 2.7.4.7). Catalysed by hydroxymethylpyrimidine/phosphomethylpyrimidine kinase: Nos7524_5298.
8. 4-Amino-5-hydroxymethyl-2-methylpyrimidine diphosphate + 2-(2-Carboxy-4-methylthiazol-5-yl)ethyl phosphate => Thiamin monophosphate. 4-Amino-5-hydroxymethyl-2-methylpyrimidine diphosphate + 2-(2-Carboxy-4-methylthiazol-5-yl)ethyl phosphate <=> Thiamin monophosphate + Diphosphate + CO2 (R10712, EC 2.5.1.3). Catalysed by thiamine-phosphate pyrophosphorylase: Nos7524_2406.
9. Thiamin monophosphate => Thiamin diphosphate. ATP + Thiamin monophosphate <=> ADP + Thiamin diphosphate (R00617, EC 2.7.4.16). Catalysed by thiamine-monophosphate kinase: Nos7524_5282.

## Thiamine salvage pathway, HMP/HET => TMP (module M00899, partly present)
1. 5-(2-Hydroxyethyl)-4-methylthiazole => 4-Methyl-5-(2-phosphooxyethyl)thiazole. Reaction R04448. No gene is listed for this step.
2. New starting compound: 4-Amino-5-hydroxymethyl-2-methylpyrimidine => 4-Amino-2-methyl-5-(phosphooxymethyl)pyrimidine. ATP + 4-Amino-5-hydroxymethyl-2-methylpyrimidine <=> ADP + 4-Amino-2-methyl-5-(phosphooxymethyl)pyrimidine (R03471, EC 2.7.1.49). Catalysed by hydroxymethylpyrimidine/phosphomethylpyrimidine kinase: Nos7524_5298.
3. 4-Amino-2-methyl-5-(phosphooxymethyl)pyrimidine => 4-Amino-5-hydroxymethyl-2-methylpyrimidine diphosphate. Reaction R04509 (Nos7524_5298), as in step 7 of module M00127.
4. 4-Amino-5-hydroxymethyl-2-methylpyrimidine diphosphate + 4-Methyl-5-(2-phosphooxyethyl)thiazole => Thiamin monophosphate. 4-Amino-5-hydroxymethyl-2-methylpyrimidine diphosphate + 4-Methyl-5-(2-phosphooxyethyl)thiazole <=> Diphosphate + Thiamin monophosphate (R03223, EC 2.5.1.3). Catalysed by thiamine-phosphate pyrophosphorylase: Nos7524_2406.

## Further reactions
Thiamin monophosphate => Thiamine. Thiamin monophosphate + H2O <=> Thiamine + Orthophosphate (R02135, EC 3.1.3.1, 3.1.3.100). Catalysed by alkaline phosphatase: Nos7524_0294; ribosome biogenesis GTPase / thiamine phosphate phosphatase: Nos7524_4572, Nos7524_5118.
Thiamin diphosphate => Thiamin monophosphate. Thiamin diphosphate + H2O <=> Thiamin monophosphate + Orthophosphate (R00615, EC 3.6.1.-). Catalysed by ribosome biogenesis GTPase / thiamine phosphate phosphatase: Nos7524_4572, Nos7524_5118.
Thiamin diphosphate => Thiamin triphosphate. Thiamin diphosphate + ADP <=> Thiamin triphosphate + AMP (R11319, EC 2.7.4.3). Catalysed by adenylate kinase: Nos7524_0471, Nos7524_4946.
Thiamine => 4-Amino-5-hydroxymethyl-2-methylpyrimidine + 5-(2-Hydroxyethyl)-4-methylthiazole. Thiamine + H2O <=> 4-Amino-5-hydroxymethyl-2-methylpyrimidine + 5-(2-Hydroxyethyl)-4-methylthiazole + H+ (R02133, EC 3.5.99.2). Catalysed by thiaminase (transcriptional activator TenA): Nos7524_4426.
4-Amino-5-aminomethyl-2-methylpyrimidine => 4-Amino-5-hydroxymethyl-2-methylpyrimidine. 4-Amino-5-aminomethyl-2-methylpyrimidine + H2O <=> 4-Amino-5-hydroxymethyl-2-methylpyrimidine + Ammonia (R09993, EC 3.5.99.2). Catalysed by thiaminase (transcriptional activator TenA): Nos7524_4426.
D-Glyceraldehyde 3-phosphate + Pyruvate => 1-Deoxy-D-xylulose 5-phosphate. Pyruvate + D-Glyceraldehyde 3-phosphate <=> 1-Deoxy-D-xylulose 5-phosphate + CO2 (R05636, EC 2.2.1.7). Catalysed by 1-deoxy-D-xylulose-5-phosphate synthase: Nos7524_4522.
[Enzyme]-cysteine + L-Cysteine => [Enzyme]-S-sulfanylcysteine. [Enzyme]-cysteine + L-Cysteine <=> [Enzyme]-S-sulfanylcysteine + L-Alanine (R07460, EC 2.8.1.7). Catalysed by cysteine desulfurase: Nos7524_0612, Nos7524_1240, Nos7524_1329, Nos7524_2580.
